Glycerolipid metabolism in Lactobacillus johnsonii DPC 6026
Subsystem of Path2Models BMID000000142634, a genome-scale metabolic model of Lactobacillus johnsonii DPC 6026. It holds 5 reactions and 6 genes.
The model assigns no subsystems; reactions are grouped by the KEGG pathway of their KEGG reaction, so a group may be only a fragment of its pathway. Arrows are two-way because the pipeline did not curate directions.

- H(+) + 3-phospho-D-glycerate + ADP ⇌ D-glycerate + ATP in the intracellular. ATP:(R)-glycerate 3-phosphotransferase (EC 2.7.1.31), encoded by LJP_0916. KEGG R01514.
- H(+) + UDP + 3-D-Glucosyl-1,2-diacylglycerol ⇌ UDP-D-glucose(2-) + 1,2-diacyl-sn-glycerol in the intracellular. UDPglucose:1,2-diacylglycerol 3-D-glucosyltransferase (EC 2.4.1.157), encoded by LJP_1530c. KEGG R02689.
- a 1,2-diacylglycerol-3-phosphate + CoA ⇌ 1-acyl-sn-glycerol 3-phosphate + acyl-CoA in the intracellular. acyl-CoA:1-acyl-sn-glycerol-3-phosphate 2-O-acyltransferase (EC 2.3.1.51), encoded by LJP_0727c. KEGG R02241.
- CoA + 1-acyl-sn-glycerol 3-phosphate ⇌ acyl-CoA + sn-glycerol 3-phosphate(2-) in the intracellular. acyl-CoA:sn-glycerol-3-phosphate 1-O-acyltransferase (EC 2.3.1.15), encoded by LJP_0691 or LJP_0991. KEGG R00851.
- 3-[alpha-D-galactosyl-(1->6)-beta-D-galactosyl]-1,2-diacyl-sn-glycerol + H2O ⇌ D-galactopyranose + 1,2-diacyl-3-beta-D-galactosyl-sn-glycerol in the intracellular. Digalactosyl-diacylglycerol galactohydrolase (EC 3.2.1.22), encoded by LJP_0270. KEGG R04470.

Genes: LJP_0916, LJP_1530c, LJP_0727c, LJP_0691, LJP_0991, LJP_0270